Taurine and hypotaurine metabolism in Salmonella enterica subsp enterica serovar Schwarzengrund str CVM19633
Subsystem of AGORA2 Salmonella enterica subsp enterica serovar Schwarzengrund str CVM19633, a genome-scale metabolic model of Salmonella enterica subsp enterica serovar Schwarzengrund str CVM19633, version 2.01. It holds 3 reactions and 7 genes.

- L-cysteate(1-) + H+ -> CO2 + Taurine in the cytosol. 3-Sulfoalanine Carboxy-Lyase (EC 4.1.1.15, 4.1.1.29), encoded by WP_000978689.1 or WP_001278580.1.
- L-arginine + Taurine <-> Ornithine + Taurocyamine in the cytosol. L-arginine:taurine amidinotransferase, encoded by SESB_RS15965 or WP_000130179.1 or SESB_RS00910 or SESB_RS13825.
- H2O + Hypotaurine + NAD+ <-> H+ + NADH + Taurine in the cytosol. Hypotaurine:NAD+ Oxidoreductase, encoded by WP_000160768.1.

Genes: WP_000978689.1, WP_001278580.1, SESB_RS15965, WP_000130179.1, SESB_RS00910, SESB_RS13825, WP_000160768.1